Threonine and Lysine Metabolism in an organism or community that the file does not name
Subsystem of GCF_020709235.1 (pascalaldo/bigg_models_data), a genome-scale metabolic model of an organism or community that the file does not name. It holds 13 reactions and 20 genes.
The model file names no subsystems; reactions are grouped by the subsystem or pathway that their identifiers have in BiGG, VMH, KEGG or MetaCyc, so a group may be only a fragment of its pathway.

- L-Aspartate + ATP <=> 4-Phospho-L-aspartate + ADP in the cytosol. Aspartate kinase (EC 2.7.2.4), encoded by CLOINNGCF_020709235_13765 or CLOINNGCF_020709235_14095 or CLOINNGCF_020709235_15090 or CLOINNGCF_020709235_18070.
- L-Aspartate 4-semialdehyde + NADP+ + Phosphate <=> 4-Phospho-L-aspartate + H+ + NADPH in the cytosol. Aspartate-semialdehyde dehydrogenase (EC 1.2.1.11), encoded by CLOINNGCF_020709235_14090.
- L-Homoserine + NADP+ <=> L-Aspartate 4-semialdehyde + H+ + NADPH in the cytosol. Homoserine dehydrogenase (NADPH) (EC 1.1.1.3), encoded by CLOINNGCF_020709235_14100.
- L-Aspartate 4-semialdehyde + Pyruvate => 2,3-Dihydrodipicolinate + 2 H2O + H+ in the cytosol. Dihydrodipicolinate synthase, encoded by CLOINNGCF_020709235_00645 or CLOINNGCF_020709235_11835 or CLOINNGCF_020709235_18060.
- 2,3-Dihydrodipicolinate + H+ + NADPH => NADP+ + 2,3,4,5-Tetrahydrodipicolinate in the cytosol. Dihydrodipicolinate reductase (NADPH) (EC 1.3.1.26), encoded by CLOINNGCF_020709235_18055.
- H2O + Succinyl-CoA + 2,3,4,5-Tetrahydrodipicolinate => CoA + N-Succinyl-2-L-amino-6-oxoheptanedioate in the cytosol. Tetrahydrodipicolinate succinylase (EC 2.3.1.117), encoded by CLOINNGCF_020709235_18050.
- 2-Oxoglutarate + N-Succinyl-LL-2,6-diaminoheptanedioate <=> L-Glutamate + N-Succinyl-2-L-amino-6-oxoheptanedioate in the cytosol. Succinyldiaminopimelate transaminase (EC 2.6.1.17), encoded by CLOINNGCF_020709235_14765 or CLOINNGCF_020709235_17675.
- ATP + L-Homoserine => ADP + H+ + O-Phospho-L-homoserine in the cytosol. Homoserine kinase (EC 2.7.1.39), encoded by CLOINNGCF_020709235_14110.
- H2O + O-Phospho-L-homoserine => Phosphate + L-Threonine in the cytosol. Threonine synthase (EC 4.2.3.1), encoded by CLOINNGCF_020709235_14105.
- L-Threonine => Acetaldehyde + Glycine in the cytosol. Threonine aldolase (EC 4.1.2.48, 4.1.2.5), encoded by CLOINNGCF_020709235_17595.
- H2O + N-Succinyl-LL-2,6-diaminoheptanedioate => LL-2,6-Diaminoheptanedioate + Succinate in the cytosol. Succinyl-diaminopimelate desuccinylase (EC 3.5.1.18), encoded by CLOINNGCF_020709235_00700 or CLOINNGCF_020709235_18090.
- LL-2,6-Diaminoheptanedioate <=> Meso-2,6-Diaminoheptanedioate in the cytosol. Diaminopimelate epimerase (EC 5.1.1.7), encoded by CLOINNGCF_020709235_18065.
- Meso-2,6-Diaminoheptanedioate + H+ => CO2 + L-Lysine in the cytosol. Diaminopimelate decarboxylase (EC 4.1.1.20), encoded by CLOINNGCF_020709235_18075.

Genes: CLOINNGCF_020709235_14090, CLOINNGCF_020709235_13765, CLOINNGCF_020709235_14095, CLOINNGCF_020709235_15090, CLOINNGCF_020709235_18070, CLOINNGCF_020709235_18075, CLOINNGCF_020709235_18065, CLOINNGCF_020709235_18055, CLOINNGCF_020709235_00645, CLOINNGCF_020709235_11835, CLOINNGCF_020709235_18060, CLOINNGCF_020709235_14100, CLOINNGCF_020709235_14110, CLOINNGCF_020709235_00700, CLOINNGCF_020709235_18090, CLOINNGCF_020709235_14765, CLOINNGCF_020709235_17675, CLOINNGCF_020709235_18050, CLOINNGCF_020709235_17595, CLOINNGCF_020709235_14105